Cardiolipin Biosynthesis CL(20:4(5Z,8Z,11Z,14Z)/16:0/18:4(6Z,9Z,12Z,15Z)/18:2(9Z,12Z)) (SMP0681941)

Organism: Rattus norvegicus
Category: Metabolite Pathway / Metabolic
Propagated by homology from S

Summary
Cardiolipin (CL) is an important component of the inner mitochondrial membrane where it constitutes about 20% of the total lipid composition. It is essential for the optimal function of numerous enzymes that are involved in mitochondrial energy metabolism (Wikipedia). Cardiolipin biosynthesis occurs mainly in the mitochondria, but there also exists an alternative synthesis route for CDP-diacylglycerol that takes place in the endoplasmic reticulum. This second route may supplement this pathway. All membrane-localized enzymes are coloured dark green in the image. First, dihydroxyacetone phosphate (or glycerone phosphate) from glycolysis is used by the cytosolic enzyme glycerol-3-phosphate dehydrogenase [NAD(+)] to synthesize sn-glycerol 3-phosphate. Second, the mitochondrial outer membrane enzyme glycerol-3-phosphate acyltransferase esterifies an acyl-group to the sn-1 position of sn-glycerol 3-phosphate to form 1-acyl-sn-glycerol 3-phosphate (lysophosphatidic acid or LPA). Third, the enzyme 1-acyl-sn-glycerol-3-phosphate acyltransferase converts LPA into phosphatidic acid (PA or 1,2-diacyl-sn-glycerol 3-phosphate) by esterifying an acyl-group to the sn-2 position of the glycerol backbone. PA is then transferred to the inner mitochondrial membrane to continue cardiolipin synthesis. Fourth, magnesium-dependent phosphatidate cytidylyltransferase catalyzes the conversion of PA into CDP-diacylglycerol. Fifth, CDP-diacylglycerol--glycerol-3-phosphate 3-phosphatidyltransferase synthesizes phosphatidylglycerophosphate (PGP). Sixth, phosphatidylglycerophosphatase and protein-tyrosine phosphatase dephosphorylates PGP to form phosphatidylglycerol (PG). Last, cardiolipin synthase catalyzes the synthesis of cardiolipin by transferring a phosphatidyl group from a second CDP-diacylglycerol to PG. It requires a divalent metal cation cofactor.

References
PMID 15057822, PMID 22673903, PMID 15489334, PMID 15632090